Pyruvate metabolism in Campylobacter coli 1948
Subsystem of AGORA2 Campylobacter coli 1948, a genome-scale metabolic model of Campylobacter coli 1948, version 2.01. It holds 15 reactions and 17 genes.

reaction | equation | compartment | EC | gene rule | PMID
AACGLYDH: aldehyde dehydrogenase (aminoacetaldehyde, nad[c]) | Aminoacetaldehyde + H2O + NAD+ ⇌ Glycine + 2 H+ + NADH | cytosol | 1.2.1.3 | WP_004291999.1 | -
ACCOACL: Acetyl-CoA:carbon-dioxide ligase (ADP-forming) | Acetyl-CoA + Carboxybiotin-carboxyl-carrier protein → Holocarboxylase (biotin covalent bound to Lys residue of apoC) + Malonyl-CoA | cytosol | 6.4.1.2 | CCO61_RS07965 and CCO61_RS02420 | -
ACKr: acetate kinase | Acetate + ATP ⇌ Acetyl phosphate + ADP | cytosol | 2.7.2.1 | CCO61_RS04670 or WP_002820109.1 | -
PTAr: phosphotransacetylase | Acetyl-CoA + phosphate ⇌ Acetyl phosphate + CoA | cytosol | 2.3.1.8 | WP_002820108.1 or CCO61_RS04675 | -
ACTNR: (R)-Acetoin racemase | (R)-Acetoin ⇌ (S)-Acetoin | cytosol | - | rpe [WP_002783571.1] or CCO61_RS08010 | -
AHGDH: (S)-alpha-hydroxyglutarate dehydrogenase | NAD+ + (S)-2-Hydroxyglutarate ⇌ 2-Oxoglutarate + H+ + NADH | cytosol | - | serA [WP_002781748.1] | -
ALCD19: alcohol dehydrogenase (glycerol) | D-Glyceraldehyde + H+ + NADH ⇌ Glycerol + NAD+ | cytosol | 1.1.1.1 | CCO61_RS04410 or WP_002788731.1 | -
LCADi: Lactaldehyde Dehydrogenase | H2O + (S)-lactaldehyde + NAD+ → 2 H+ + L-lactate + NADH | cytosol | 1.2.1.22 | CCO61_RS08225 | -
L_LACD: L-Lactate dehydrogenase, irreversible | 2 Ferricytochrome c + L-lactate → 2 Ferrocytochrome C + 2 H+ + Pyruvate | cytosol | - | CCO61_RS03685 | -
ACHBS: 2-aceto-2-hydroxybutanoate synthase | 2-Oxobutanoate + H+ + Pyruvate → (S)-2-Aceto-2-hydroxybutanoate + CO2 | cytosol | 2.2.1.6 | FOC43_RS01170 [WP_002777609.1] | -
LDH_D: D-Lactate Dehydrogenase | D-lactate + NAD+ ⇌ H+ + NADH + Pyruvate | cytosol | 1.1.1.28 | - | -
POR4: Pyruvate-flavodoxin oxidoreductase (EC 1.2.7.-) | Acetyl-CoA + CO2 + Reduced ferredoxin ⇌ CoA + Oxidized ferredoxin + H+ + Pyruvate | cytosol | 1.2.7.1 | CCO61_RS07630 | -
L_LACD2: L-Lactate dehydrogenase (ubiquinone) | L-lactate + Ubiquinone-8 → Pyruvate + Ubiquinol-8 | cytosol | 1.1.2.3 | CCO61_RS03685 | -
L_LACD3: L-Lactate dehydrogenase (menaquinone) | L-lactate + Menaquinone 8 → Menaquinol 8 + Pyruvate | cytosol | 1.1.2.3 | CCO61_RS03685 | -
ME2: Malic Enzyme (NADP) | L-malate + NADP+ → CO2 + NADPH + Pyruvate | cytosol | 1.1.1.40 | CCO61_RS05665 | -

Genes: WP_004291999.1, CCO61_RS07965, CCO61_RS02420, FOC43_RS01170, CCO61_RS04670, WP_002820109.1, rpe, CCO61_RS08010, serA, CCO61_RS04410, WP_002788731.1, CCO61_RS08225, CCO61_RS03685, CCO61_RS05665, CCO61_RS07630, WP_002820108.1, CCO61_RS04675